Reactions with no subsystem in Roseburia inulinivorans (part 3 of 3)
Subsystem of Roseburia_inulinivorans (ChildrenGutMicrobialGEMs), a genome-scale metabolic model of Roseburia inulinivorans. It holds 472 reactions.

295. isohexadecanoyl-UDP-glucosyltransferase (diglucosyl) (rxn10279)
   UDP-glucose + Monoglucosyl-1,2 diisohexadecanoylglycerol <-> UDP + Diglucosyl-1,2 diisohexadecanoylglycerol  (cytosol)

296. Orthophosphate-ABC transport (rxn05145), EC 3.6.3.27
   ATP [cytosol] + H2O [cytosol] + Phosphate [extracellular] <-> H+ [cytosol] + ADP [cytosol] + 2 Phosphate [cytosol]

297. 3-Oxooctodecanoyl-ACP:malonyl-[acyl-carrier-protein] C-acyltransferase (decarboxylating) (rxn05460), EC 2.3.1.0
   H+ + hexadecanoyl-acp + Malonyl-acyl-carrierprotein- -> ACP + CO2 + 3-Oxooctodecanoyl-ACP  (cytosol)

298. 3-Hydroxyoctodecanoyl-ACP:NADP+ oxidoreductase (rxn05461), EC 1.1.1.0
   H+ + NADPH + 3-Oxooctodecanoyl-ACP <-> NADP + 3-Hydroxyoctodecanoyl-ACP  (cytosol)

299. myristoyl-UDP-glucosyltransferase (monoglucosyl) (rxn10281)
   UDP-glucose + 1,2-Diacyl-sn-glycerol ditetradecanoyl <-> UDP + Monoglucosyl-1,2 dimyristoylglycerol  (cytosol)

300. myristoyl-UDP-glucosyltransferase (diglucosyl) (rxn10272)
   UDP-glucose + Monoglucosyl-1,2 dimyristoylglycerol <-> UDP + Diglucosyl-1,2 dimyristoylglycerol  (cytosol)

301. Gly-Try ABC transporters (rxn12851), EC 3.A.1.5.-
   ATP [cytosol] + H2O [cytosol] + Gly-Tyr [extracellular] -> ADP [cytosol] + Phosphate [cytosol] + Gly-Tyr [cytosol]

302. 3-Phospho-D-glyceroyl phosphate phosphohydrolase (rxn01103), EC 3.6.1.7
   H2O + 1,3-Bisphospho-D-glycerate -> 2 H+ + Phosphate + 3-Phosphoglycerate  (cytosol)

303. Spermidine-ABC transport (rxn05175), EC 3.6.3.31
   ATP [cytosol] + H2O [cytosol] + Spermidine [extracellular] -> H+ [cytosol] + ADP [cytosol] + Phosphate [cytosol] + Spermidine [cytosol]

304. S-(5-deoxy-D-ribos-5-yl)-L-homocysteine homocysteine-lyase (rxn05958), EC 4.4.1.21
   S-Ribosylhomocysteine -> Homocysteine + 4-5-dihydroxy-2-3-pentanedione  (cytosol)

305. NAD kinase (dTTP) (rxn10060), EC 2.7.1.23
   NAD + TTP <-> NADP + dTDP  (cytosol)

306. potassium transport out via proton antiport (rxn05596), EC 2.A.37.-.-
   H+ [extracellular] + K+ [cytosol] <-> H+ [cytosol] + K+ [extracellular]

307. cysteine synthase (Thiosulfate) (rxn05733), EC 2.5.1.47
   H2S2O3 + trdrd + O-Acetyl-L-serine -> Acetate + trdox + Sulfite + L-Cysteine  (cytosol)

308. Dipeptide transport via ABC system (cgly) (rxn05539), EC 3.6.3.23
   ATP [cytosol] + H2O [cytosol] + Cys-Gly [extracellular] -> H+ [cytosol] + ADP [cytosol] + Phosphate [cytosol] + Cys-Gly [cytosol]

309. palmitoyl-UDP-glucosyltransferase (monoglucosyl) (rxn10280)
   UDP-glucose + 1,2-Diacyl-sn-glycerol dihexadecanoyl <-> UDP + Monoglucosyl-1,2 dipalmitoylglycerol  (cytosol)

310. palmitoyl-UDP-glucosyltransferase (diglucosyl) (rxn10271)
   UDP-glucose + Monoglucosyl-1,2 dipalmitoylglycerol <-> UDP + Diglucosyl-1,2 dipalmitoylglycerol  (cytosol)

311. Lysophospholipase L2 (2-acylglycerophosphoethanolamine, n-C14:1) (rxn08840), EC 3.1.1.5
   H2O + 2-Acyl-sn-glycero-3-phosphoethanolamine tetradec-7-enoyl -> H+ + Glycerophosphoethanolamine + tetradecenoate  (cytosol)

312. FACOAL150(ISO) (rxn05249), EC 6.2.1.3
   H+ + ATP + CoA + fa3 -> PPi + AMP + fa3coa  (cytosol)

313. Undecaprenyl-diphospho-N-acetylmuramoyl-(N-acetylglucosamine)- (rxn03409), EC 6.3.1.2
   ATP + Undecaprenyl-diphospho-N-acetylmuramoyl--N-acetylglucosamine-L-ala-D-glu-meso-2-6-diaminopimeloyl-D-ala-D-ala + NH3 -> H+ + ADP + Phosphate + Undecaprenyl-diphospho-N-acetylmuramoyl-(N-acetylglucosamine)-L-alanyl-D-glutaminyl-meso-2,6-diaminopimeloyl-D-alanyl-D-alanine  (cytosol)

314. Dipeptide transport via ABC system (ala-glu) (rxn05541), EC 3.A.1.5.-
   ATP [cytosol] + H2O [cytosol] + ala-L-glu-L [extracellular] -> H+ [cytosol] + ADP [cytosol] + Phosphate [cytosol] + ala-L-glu-L [cytosol]

315. L-Methionine ABC transport (rxn05219), EC 3.6.3.22
   ATP [cytosol] + H2O [cytosol] + L-Methionine [extracellular] -> H+ [cytosol] + ADP [cytosol] + L-Methionine [cytosol] + Phosphate [cytosol]

316. Nitrate-ABC transport (rxn05171), EC 3.6.3.26
   ATP [cytosol] + H2O [cytosol] + Nitrate [extracellular] -> H+ [cytosol] + ADP [cytosol] + Phosphate [cytosol] + Nitrate [cytosol]

317. Lysophospholipase L2 (2-acylglycerophosphoglycerol, n-C14:1) (rxn08847), EC 3.1.1.5
   H2O + 2-Acyl-sn-glycero-3-phosphoglycerol tetradec-7-enoyl -> H+ + Glycerophosphoglycerol + tetradecenoate  (cytosol)

318. GTP 7,8-8,9-dihydrolase (rxn00299), EC 3.5.4.16
   H2O + GTP -> H+ + Formate + 7,8-Dihydroneopterin 3'-triphosphate  (cytosol)

319. Formate-hydrogen lyase (rxn08518)
   H+ + Formate -> CO2 + H2  (cytosol)
   Genes: unknown gene

320. 6-methyl-heptanoyl-ACP:malonyl-[acyl-carrier-protein] C-acyltransferase (decarboxylating) (rxn05417), EC 2.3.1.0
   H+ + Malonyl-acyl-carrierprotein- + 6-methyl-heptanoyl-ACP -> ACP + CO2 + 8-methyl-3-oxo-nonanoyl-ACP  (cytosol)

321. 8-methyl-3-oxo-nonanoyl-ACP:NADP+ oxidoreductase (rxn05418), EC 1.1.1.0
   H+ + NADPH + 8-methyl-3-oxo-nonanoyl-ACP <-> NADP + 8-methyl-3-hydroxy-nonanoyl-ACP  (cytosol)

322. Dipeptide transport via ABC system (gly-asp) (rxn05537), EC 3.6.3.23
   ATP [cytosol] + H2O [cytosol] + gly-asp-L [extracellular] -> H+ [cytosol] + ADP [cytosol] + Phosphate [cytosol] + gly-asp-L [cytosol]

323. 8-methyl-nonanoyl-ACP:malonyl-[acyl-carrier-protein] C-acyltransferase (decarboxylating) (rxn05421), EC 2.3.1.0
   H+ + Malonyl-acyl-carrierprotein- + 8-methyl-nonanoyl-ACP -> ACP + 10-methyl-3-oxo-undecanoyl-ACP + CO2  (cytosol)

324. 10-methyl-3-oxo-undecanoyl-ACP:NADP+ oxidoreductase (rxn05422), EC 1.1.1.0
   H+ + NADPH + 10-methyl-3-oxo-undecanoyl-ACP <-> NADP + 10-methyl-3-hydroxy-undecanoyl-ACP  (cytosol)

325. cytochrome oxidase bo3 (ubiquinol-8: 2.5 protons) (rxn10113)
   2.5 H+ [cytosol] + 0.5 O2 [cytosol] + Ubiquinol-8 [cytosol] -> H2O [cytosol] + 2.5 H+ [extracellular] + Ubiquinone-8 [cytosol]

326. 2-Acetolactate methylmutase (rxn02187), EC 1.1.1.86
   ALCTT <-> 2-Oxo-3-hydroxyisovalerate  (cytosol)

327. anteisopentadecanoyl-UDP-glucosyltransferase (monoglucosyl) (rxn10287)
   UDP-glucose + 1,2-Dianteisopentadecanoyl-sn-glycerol <-> UDP + Monoglucosyl-1,2 dianteisopentadecanoylglycerol  (cytosol)

328. anteisopentadecanoyl-UDP-glucosyltransferase (diglucosyl) (rxn10278)
   UDP-glucose + Monoglucosyl-1,2 dianteisopentadecanoylglycerol <-> UDP + Diglucosyl-1,2 dianteisopentadecanoylglycerol  (cytosol)

329. Dipeptide transport via ABC system (ala-his) (rxn05543), EC 3.6.3.23
   ATP [cytosol] + H2O [cytosol] + Ala-His [extracellular] -> H+ [cytosol] + ADP [cytosol] + Phosphate [cytosol] + Ala-His [cytosol]

330. Cysteine uptake (rxn05237), EC 3.6.3.21
   ATP [cytosol] + H2O [cytosol] + L-Cysteine [extracellular] -> H+ [cytosol] + ADP [cytosol] + Phosphate [cytosol] + L-Cysteine [cytosol]

331. Gly-Leu ABC transporters (rxn12849), EC 3.A.1.5.-
   ATP [cytosol] + H2O [cytosol] + Gly-Leu [extracellular] -> ADP [cytosol] + Phosphate [cytosol] + Gly-Leu [cytosol]

332. Dipeptide transport via ABC system (ala-asp) (rxn05533), EC 3.6.3.23
   ATP [cytosol] + H2O [cytosol] + ala-L-asp-L [extracellular] -> H+ [cytosol] + ADP [cytosol] + Phosphate [cytosol] + ala-L-asp-L [cytosol]

333. FACOAL160(ISO) (rxn05250), EC 6.2.1.3
   H+ + ATP + CoA + fa6 -> PPi + AMP + fa6coa  (cytosol)

334. maltohexaose transport via ABC system (rxn10174)
   ATP [cytosol] + H2O [cytosol] + Maltohexaose [extracellular] -> H+ [cytosol] + ADP [cytosol] + Phosphate [cytosol] + Maltohexaose [cytosol]

335. Amylomaltase (maltohexaose) (rxn08129), EC 2.4.1.25
   Maltose + Maltohexaose <-> D-Glucose + Maltoheptaose  (cytosol)

336. Lactose galactohydrolase (rxn00816), EC 3.2.1.108
   H2O + LACT <-> D-Glucose + Galactose  (cytosol)

337. Amylomaltase (maltotriose) (rxn08126), EC 2.4.1.25
   Maltose + Amylotriose <-> D-Glucose + Maltotetraose  (cytosol)

338. Amylomaltase (maltotetraose) (rxn08127), EC 2.4.1.25
   Maltose + Maltotetraose <-> D-Glucose + Maltopentaose  (cytosol)

339. beta-glucosidase (methyl-alpha-D-glucoside) (rxn09978), EC 3.2.1.21
   H2O + alpha-Methyl-D-glucoside <-> D-Glucose + Methanol  (cytosol)

340. Amylomaltase (maltopentaose) (rxn08128), EC 2.4.1.25
   Maltose + Maltopentaose <-> D-Glucose + Maltohexaose  (cytosol)

341. beta-glucosidase (rxn09979), EC 3.2.1.21
   H2O + beta-Methylglucoside <-> D-Glucose + Methanol  (cytosol)

342. GGTT (rxn05287), EC 2.5.1.81
   Isopentenyldiphosphate + Geranylgeranyl diphosphate -> PPi + pendp  (cytosol)

343. PPTT (rxn03892), EC 2.5.1.-
   Isopentenyldiphosphate + pendp -> PPi + all-trans-Hexaprenyl diphosphate  (cytosol)

344. trans-hexaprenyltranstransferase (rxn03891), EC 2.5.1.-
   Isopentenyldiphosphate + all-trans-Hexaprenyl diphosphate -> all-trans-Heptaprenyl diphosphate + PPi  (cytosol)

345. rxn12008, EC 2.5.1.-
   Isopentenyldiphosphate + all-trans-Heptaprenyl diphosphate -> Farnesylfarnesylgeraniol + PPi  (cytosol)

346. 1,4-dihydroxy-2-naphthoate octaprenyltransferase (rxn08333), EC 2.5.1.74
   Farnesylfarnesylgeraniol + H+ + 1-4-Dihydroxy-2-naphthoate -> PPi + CO2 + 2-Demethylmenaquinol 8  (cytosol)
   Genes: unknown gene

347. NADH dehydrogenase (demethylmenaquinone-8 & 0 protons) (rxn08976), EC 1.6.5.2
   H+ + NADH + 2-Demethylmenaquinone 8 <-> NAD + 2-Demethylmenaquinol 8  (cytosol)

348. S-adenosylmethione:2-demthylmenaquinole methyltransferase (menaquinone 8) (rxn08130), EC 2.1.1.163
   S-Adenosyl-L-methionine + 2-Demethylmenaquinol 8 -> H+ + S-Adenosyl-homocysteine + Menaquinol 8  (cytosol)
   Genes: unknown gene

349. nitrite Reductase (Menaquinole-8, periplasm) (rxn13648)
   2 H+ + 3 Menaquinol 8 + Nitrite -> 2 H2O + NH3 + 3 Menaquinone 8  (cytosol)
   Genes: unknown gene

350. NADH dehydrogenase (menaquinone-8 & 0 protons) (rxn08971), EC 1.6.5.3
   H+ + NADH + Menaquinone 8 -> NAD + Menaquinol 8  (cytosol)

351. L-Lactate dehydrogenase (menaquinone) (rxn08793), EC 1.1.2.3
   L-Lactate + Menaquinone 8 -> Pyruvate + Menaquinol 8  (cytosol)

352. dihydroorotic acid (menaquinone-8) (rxn08336), EC 1.3.3.1
   S-Dihydroorotate + Menaquinone 8 -> Orotate + Menaquinol 8  (cytosol)

353. hydrogen peroxide reductase (thioredoxin) (rxn09296), EC 1.11.1.-
   trdrd + H2O2 -> 2 H2O + trdox  (cytosol)

354. D-xylose transport in via proton symport (rxn05671)
   H+ [extracellular] + Xylose [extracellular] <-> H+ [cytosol] + Xylose [cytosol]

355. Taurine-ABC transport (rxn05172), EC 3.6.3.36
   ATP [cytosol] + H2O [cytosol] + Taurine [extracellular] -> H+ [cytosol] + ADP [cytosol] + Phosphate [cytosol] + Taurine [cytosol]

356. Dipeptide transport via ABC system (ala-gln) (rxn05540), EC 3.6.3.23
   ATP [cytosol] + H2O [cytosol] + Ala-Gln [extracellular] -> H+ [cytosol] + ADP [cytosol] + Phosphate [cytosol] + Ala-Gln [cytosol]

357. L-Isoleucine-ABC transport (rxn05179), EC 3.6.3.22
   ATP [cytosol] + H2O [cytosol] + L-Isoleucine [extracellular] -> H+ [cytosol] + ADP [cytosol] + Phosphate [cytosol] + L-Isoleucine [cytosol]

358. PIt8 (rxn05313), EC 2.A.58.-.-
   3 Na+ [extracellular] + Phosphate [extracellular] <-> Phosphate [cytosol] + 3 Na+ [cytosol]

359. D-Glucose-ABC transport (rxn05147), EC 7.5.2.-
   ATP [cytosol] + H2O [cytosol] + D-Glucose [extracellular] -> H+ [cytosol] + ADP [cytosol] + Phosphate [cytosol] + D-Glucose [cytosol]

360. FACOAL170(ISO) (rxn05252), EC 6.2.1.3
   H+ + ATP + CoA + fa11 -> PPi + AMP + fa11coa  (cytosol)

361. Ammonia transport via diffusion (rxn05466)
   NH3 [extracellular] <-> NH3 [cytosol]

362. L-Arabinose-ABC transport (rxn05173)
   ATP [cytosol] + H2O [cytosol] + L-Arabinose [extracellular] -> H+ [cytosol] + ADP [cytosol] + Phosphate [cytosol] + L-Arabinose [cytosol]

363. L-Glutamine-ABC transport (rxn05155), EC 3.6.3.21
   ATP [cytosol] + H2O [cytosol] + L-Glutamine [extracellular] -> H+ [cytosol] + ADP [cytosol] + Phosphate [cytosol] + L-Glutamine [cytosol]

364. ADPribose ribophosphohydrolase (rxn00775), EC 3.6.1.-
   H2O + ADPribose -> ribose-5-phosphate + AMP  (cytosol)

365. L-Leucine-ABC transport (rxn05161), EC 3.6.3.22
   ATP [cytosol] + H2O [cytosol] + L-Leucine [extracellular] -> H+ [cytosol] + ADP [cytosol] + Phosphate [cytosol] + L-Leucine [cytosol]

366. Hypoxanthine ion-coupled transport (rxn05201)
   H+ [extracellular] + HYXN [extracellular] <-> H+ [cytosol] + HYXN [cytosol]

367. ATP synthase (four protons for one ATP) (rxn10042), EC 3.6.3.14
   ADP [cytosol] + Phosphate [cytosol] + 4 H+ [extracellular] <-> 3 H+ [cytosol] + ATP [cytosol] + H2O [cytosol]

368. ATP:Sedoheptulose 7-phosphate 1-phosphotransferase (rxn01343), EC 2.7.1.11
   ATP + Sedoheptulose7-phosphate <-> ADP + Sedoheptulose 1,7-bisphosphate  (cytosol)

369. isopentadecanoyl-UDP-glucosyltransferase (monoglucosyl) (rxn10286)
   UDP-glucose + 1,2-Diisopentadecanoyl-sn-glycerol <-> Monoglucosyl-1,2 diisopentadecanoylglycerol + UDP  (cytosol)

370. isopentadecanoyl-UDP-glucosyltransferase (diglucosyl) (rxn10277)
   Monoglucosyl-1,2 diisopentadecanoylglycerol + UDP-glucose <-> UDP + Diglucosyl-1,2 diisopentadecanoylglycerol  (cytosol)

371. L-Lactate dehydrogenase (ubiquinone) (rxn08792), EC 1.1.2.3
   Ubiquinone-8 + L-Lactate -> Pyruvate + Ubiquinol-8  (cytosol)

372. iron (II) transport via ABC system (rxn05555)
   ATP [cytosol] + H2O [cytosol] + Fe2+ [extracellular] -> H+ [cytosol] + ADP [cytosol] + Phosphate [cytosol] + Fe2+ [cytosol]

373. 4-methyl-pentanoyl-ACP:malonyl-[acyl-carrier-protein] C-acyltransferase (decarboxylating) (rxn05413), EC 2.3.1.0
   H+ + Malonyl-acyl-carrierprotein- + 4-methyl-pentanoyl-ACP -> ACP + CO2 + 6-methyl-3-oxo-heptanoyl-ACP  (cytosol)

374. 6-methyl-3-oxo-heptanoyl-ACP:NADP+ oxidoreductase (rxn05414), EC 1.1.1.0
   H+ + NADPH + 6-methyl-3-oxo-heptanoyl-ACP <-> NADP + 6-methyl-3-hydroxy-heptanoyl-ACP  (cytosol)

375. FACOAL140(ISO) (rxn05247), EC 6.2.1.3
   H+ + ATP + CoA + fa1 -> PPi + AMP + fa1coa  (cytosol)

376. chlorideion transport out via diffusion (rxn10473)
   Cl- [extracellular] <-> Cl- [cytosol]
   Genes: unknown gene

377. Biotin ABC transporter (rxn05223)
   ATP [cytosol] + H2O [cytosol] + BIOT [extracellular] -> H+ [cytosol] + ADP [cytosol] + Phosphate [cytosol] + BIOT [cytosol]

378. NADH dehydrogenase (ubiquinone-8 ) (rxn08975), EC 1.6.5.3
   H+ + NADH + Ubiquinone-8 -> NAD + Ubiquinol-8  (cytosol)

379. Dipeptide transport via ABC system (gly-glu) (rxn05534)
   ATP [cytosol] + H2O [cytosol] + gly-glu-L [extracellular] -> H+ [cytosol] + ADP [cytosol] + Phosphate [cytosol] + gly-glu-L [cytosol]

380. MECDPDH (rxn05293)
   H+ + NADH + 2-C-methyl-D-erythritol2-4-cyclodiphosphate -> H2O + NAD + 1-Hydroxy-2-methyl-2-butenyl 4-diphosphate  (cytosol)

381. guanylate kinase (GMP:dATP) (rxn09562), EC 2.7.4.8
   dATP + GMP <-> GDP + dADP  (cytosol)

382. melibiose transport in via symport (rxn05612)
   H+ [extracellular] + Melibiose [extracellular] <-> H+ [cytosol] + Melibiose [cytosol]

383. FACOAL150(anteiso) (rxn05248), EC 6.2.1.3
   H+ + ATP + CoA + fa4 -> PPi + AMP + fa4coa  (cytosol)

384. 12-methyl-tridecanoyl-ACP:malonyl-[acyl-carrier-protein] C-acyltransferase (decarboxylating) (rxn05429), EC 2.3.1.0
   H+ + Malonyl-acyl-carrierprotein- + 12-methyl-tridecanoyl-ACP -> ACP + CO2 + 14-methyl-3-oxo-pentadecanoyl-ACP  (cytosol)

385. 14-methyl-3-oxo-pentadecanoyl-ACP:NADP+ oxidoreductase (rxn05430), EC 1.1.1.0
   H+ + NADPH + 14-methyl-3-oxo-pentadecanoyl-ACP <-> NADP + 14-methyl-3-hydroxy-pentadecanoyl-ACP  (cytosol)

386. adenylate kinase (Inorganic triphosphate) (rxn10052), EC 2.7.4.3
   H+ + AMP + Triphosphate <-> PPi + ADP  (cytosol)

387. Potassium uptake (rxn05206), EC 1.A.1.-.-
   K+ [extracellular] <-> K+ [cytosol]

388. Dipeptide transport via ABC system (gly-gln) (rxn05547), EC 3.6.3.23
   ATP [cytosol] + H2O [cytosol] + Gly-Gln [extracellular] -> H+ [cytosol] + ADP [cytosol] + Phosphate [cytosol] + Gly-Gln [cytosol]

389. isotetradecanoyl-UDP-glucosyltransferase (monoglucosyl) (rxn10285)
   UDP-glucose + 1,2-Diisotetradecanoyl-sn-glycerol <-> UDP + Monoglucosyl-1,2 diisotetradecanoylglycerol  (cytosol)

390. isotetradecanoyl-UDP-glucosyltransferase (diglucosyl) (rxn10276)
   UDP-glucose + Monoglucosyl-1,2 diisotetradecanoylglycerol <-> UDP + Diglucosyl-1,2 diisotetradecanoylglycerol  (cytosol)

391. Dipeptide transport via ABC system (gly-asn) (rxn05546), EC 3.A.1.5.-
   ATP [cytosol] + H2O [cytosol] + gly-asn-L [extracellular] -> H+ [cytosol] + ADP [cytosol] + Phosphate [cytosol] + gly-asn-L [cytosol]

392. FACOAL170(anteiso) (rxn05251), EC 6.2.1.3
   H+ + ATP + CoA + fa12 -> PPi + fa12coa + AMP  (cytosol)

393. cadmium transport out via ABC system (rxn05516), EC 3.6.3.3
   ATP [cytosol] + H2O [cytosol] + Cd2+ [cytosol] -> H+ [cytosol] + ADP [cytosol] + Phosphate [cytosol] + Cd2+ [extracellular]

394. Maltotriose transport via ABC system (rxn05608), EC 3.6.3.18
   ATP [cytosol] + H2O [cytosol] + Amylotriose [extracellular] -> H+ [cytosol] + ADP [cytosol] + Phosphate [cytosol] + Amylotriose [cytosol]

395. cytosine transport in via proton symport (rxn05527)
   H+ [extracellular] + Cytosine [extracellular] <-> H+ [cytosol] + Cytosine [cytosol]

396. dihydoorotic acid dehydrogenase (quinone8) (rxn08335), EC 1.3.3.1
   Ubiquinone-8 + S-Dihydroorotate -> Ubiquinol-8 + Orotate  (cytosol)

397. L-methionine S-oxide transport via ABC system (rxn05613)
   ATP [cytosol] + H2O [cytosol] + L-Methionine S-oxide [extracellular] -> H+ [cytosol] + ADP [cytosol] + Phosphate [cytosol] + L-Methionine S-oxide [cytosol]

398. Mercury (Hg+2) ABC transporter (rxn10343)
   ATP [cytosol] + H2O [cytosol] + Hg2+ [cytosol] -> H+ [cytosol] + ADP [cytosol] + Phosphate [cytosol] + Hg2+ [extracellular]

399. Lysophospholipase L2 (2-acylglycerophosphotidate, n-C14:1) (rxn08819), EC 3.1.1.5
   H2O + 2-tetradec-7-enoyl-sn-glycerol 3-phosphate -> H+ + Glycerol-3-phosphate + tetradecenoate  (cytosol)

400. sulfate transport in via proton symport (rxn05651), EC 2.A.53.-.-
   H+ [extracellular] + Sulfate [extracellular] <-> H+ [cytosol] + Sulfate [cytosol]
   Genes: unknown gene

401. 10-methyl-undecanoyl-ACP:malonyl-[acyl-carrier-protein] C-acyltransferase (decarboxylating) (rxn05425), EC 2.3.1.0
   H+ + Malonyl-acyl-carrierprotein- + 10-methyl-undecanoyl-ACP -> ACP + CO2 + 12-methyl-3-oxo-tridecanoyl-ACP  (cytosol)

402. 12-methyl-3-oxo-tridecanoyl-ACP:NADP+ oxidoreductase (rxn05426), EC 1.1.1.0
   H+ + NADPH + 12-methyl-3-oxo-tridecanoyl-ACP <-> NADP + 12-methyl-3-hydroxy-tridecanoyl-ACP  (cytosol)

403. Undecaprenyl-diphospho-N-acetylmuramoyl-(N-acetylglucosamine)- (rxn03406), EC 6.3.1.2
   ATP + NH3 + Undecaprenyl-diphospho-N-acetylmuramoyl-(N-acetylglucosamine)-L-alanyl-D-glutamyl-L-lysyl-D-alanyl-D-alanine -> H+ + ADP + Phosphate + Undecaprenyl-diphospho-N-acetylmuramoyl-(N-acetylglucosamine)-L-alanyl-D-glutaminyl-L-lysyl-D-alanyl-D-alanine  (cytosol)

404. Dipeptide transport via ABC system (ala-gly) (rxn05542), EC 3.6.3.23
   ATP [cytosol] + H2O [cytosol] + L-alanylglycine [extracellular] -> H+ [cytosol] + ADP [cytosol] + Phosphate [cytosol] + L-alanylglycine [cytosol]

405. 3-Hydroxy-2-methylpropanoate:NAD+ oxidoreductase (rxn01480), EC 1.1.1.31
   NAD + 3-Hydroxyisobutyrate <-> H+ + NADH + 3-Oxo-2-methylpropanoate  (cytosol)

406. D-Galactose ABC transport (rxn05162)
   ATP [cytosol] + H2O [cytosol] + Galactose [extracellular] -> H+ [cytosol] + ADP [cytosol] + Phosphate [cytosol] + Galactose [cytosol]

407. Cob(1)alamin transport via ABC system (rxn10147), EC 3.6.3.33
   ATP [cytosol] + H2O [cytosol] + Cbl [extracellular] -> H+ [cytosol] + ADP [cytosol] + Phosphate [cytosol] + Cbl [cytosol]

408. Thiamine transport in via proton symport (rxn09657)
   H+ [extracellular] + Thiamin [extracellular] <-> H+ [cytosol] + Thiamin [cytosol]

409. aldehyde dehydrogenase (aminoacetaldehyde, NAD) (rxn05735)
   H2O + NAD + Aminoacetaldehyde -> Glycine + 2 H+ + NADH  (cytosol)

410. Proton sodium antiport (rxn05209)
   H+ [cytosol] + Na+ [extracellular] <-> Na+ [cytosol] + H+ [extracellular]

411. Dipeptide transport via ABC system (gly-met) (rxn05535), EC 3.6.3.23
   ATP [cytosol] + H2O [cytosol] + Gly-Met [extracellular] -> H+ [cytosol] + ADP [cytosol] + Phosphate [cytosol] + Gly-Met [cytosol]

412. Uracil ion-coupled transport (rxn05197), EC 2.A.40.-.-
   H+ [extracellular] + Uracil [extracellular] <-> H+ [cytosol] + Uracil [cytosol]

413. Lead (Pb+2) ABC transporter (rxn10344)
   ATP [cytosol] + H2O [cytosol] + Pb [cytosol] -> H+ [cytosol] + ADP [cytosol] + Phosphate [cytosol] + Pb [extracellular]

414. cobalt transport in/out via permease (no H+) (rxn10474)
   Co2+ [cytosol] <-> Co2+ [extracellular]

415. Maltose-ABC transport (rxn05170), EC 3.6.3.18, 3.6.3.19, 3.A.1.1.-
   ATP [cytosol] + H2O [cytosol] + Maltose [extracellular] -> H+ [cytosol] + ADP [cytosol] + Phosphate [cytosol] + Maltose [cytosol]

416. Gly-Phe ABC transporters (rxn12850), EC 3.A.1.5.-
   ATP [cytosol] + H2O [cytosol] + Gly-Phe [extracellular] -> ADP [cytosol] + Phosphate [cytosol] + Gly-Phe [cytosol]

417. Choline sulfate sulfohydrolase (rxn00756), EC 3.1.6.6
   H2O + Choline sulfate -> H+ + Choline + Sulfate  (cytosol)

418. Farnesyl diphosphate:Isopentenyl diphosphate farnesyl transferase (rxn03843), EC 2.5.1.-
   Isopentenyldiphosphate + Farnesyldiphosphate -> PPi + trans,trans,cis-Geranylgeranyl diphosphate  (cytosol)

419. Urea transport via facilitate diffusion (rxn05667)
   Urea [extracellular] <-> Urea [cytosol]
   Genes: unknown gene

420. Putrescine-ABC transport (rxn05163), EC 3.6.3.31
   ATP [cytosol] + H2O [cytosol] + Putrescine [extracellular] -> H+ [cytosol] + ADP [cytosol] + Phosphate [cytosol] + Putrescine [cytosol]

421. Cobalamin uptake in via ABC transport (rxn05515), EC 3.6.3.33
   ATP [cytosol] + H2O [cytosol] + Vitamin B12r [extracellular] -> H+ [cytosol] + ADP [cytosol] + Phosphate [cytosol] + Vitamin B12r [cytosol]

422. Dipeptide transport via ABC system (ala-thr) (rxn05545), EC 3.A.1.5.-
   ATP [cytosol] + H2O [cytosol] + ala-L-Thr-L [extracellular] -> H+ [cytosol] + ADP [cytosol] + ala-L-Thr-L [cytosol] + Phosphate [cytosol]

423. D-Methionine-ABC transport (rxn05183), EC 7.4.2.j
   ATP [cytosol] + H2O [cytosol] + D-Methionine [extracellular] -> H+ [cytosol] + ADP [cytosol] + Phosphate [cytosol] + D-Methionine [cytosol]

424. Dipeptide transport via ABC system (gly-pro-L) (rxn05538), EC 3.A.1.5.-
   ATP [cytosol] + H2O [cytosol] + gly-pro-L [extracellular] -> H+ [cytosol] + ADP [cytosol] + Phosphate [cytosol] + gly-pro-L [cytosol]

425. aminopeptidase (rxn12638)
   H2O + gly-pro-L -> Glycine + H+ + L-Proline  (cytosol)

426. allantoin transport in via proton symport (rxn05682)
   H+ [extracellular] + Allantoin [extracellular] <-> H+ [cytosol] + Allantoin [cytosol]

427. Pyrophosphate phosphohydrolase (rxn00001), EC 3.6.1.1
   PPi + H2O -> 2 H+ + 2 Phosphate  (cytosol)

428. riboflavin transport in/out via proton symport (rxn05645)
   H+ [extracellular] + Riboflavin [extracellular] <-> H+ [cytosol] + Riboflavin [cytosol]

429. Fe3+-ABC transport (rxn05195), EC 3.6.3.30
   ATP [cytosol] + H2O [cytosol] + fe3 [extracellular] -> H+ [cytosol] + ADP [cytosol] + Phosphate [cytosol] + fe3 [cytosol]
   Genes: unknown gene

430. rxn04132
   H2O + 5-Hydroxyisourate -> CO2 + (R)-Allantoin  (cytosol)
   Genes: unknown gene

431. rxn04133
   H2O + 5-Hydroxyisourate -> CO2 + Allantoin  (cytosol)
   Genes: unknown gene

432. H2Ot5 (rxn05319)
   H2O [cytosol] -> H2O [extracellular]
   Genes: unknown gene

433. CO2 transport via diffusion (rxn05467)
   CO2 [extracellular] <-> CO2 [cytosol]
   Genes: unknown gene

434. O2 transport via diffusion (rxn05468)
   O2 [extracellular] <-> O2 [cytosol]
   Genes: unknown gene

435. L-2-amino-3-oxobutanoate decarboxylation (spontaneous) (rxn02666)
   H+ + L-2-Amino-acetoacetate -> CO2 + Aminoacetone  (cytosol)
   Genes: unknown gene

436. Ethanolamine:oxygen oxidoreductase (deaminating) (rxn01072), EC 1.4.3.8
   NH3 + H2O2 + Glycolaldehyde -> H2O + O2 + Aminoethanol  (cytosol)
   Genes: unknown gene

437. isochorismate:2-oxoglutarate:cyclodienyltransferase(decarboxylating, (rxn04675), EC 2.5.1.64
   H+ + 2-Oxoglutarate + Isochorismate -> Pyruvate + CO2 + SHCHC  (cytosol)
   Genes: unknown gene

438. L-Arginine,NADPH:oxygen oxidoreductase (nitric-oxide-forming) (rxn00399), EC 1.14.13.39
   H+ + 2 H2O + NADP + 2 Citrulline + 2 NO -> 2 L-Arginine + NADPH + 3 O2  (cytosol)
   Genes: unknown gene

439. 2-octaprenyl-6-methoxyphenol hydroxylase (rxn12224)
   O2 + 2-Octaprenyl-6-methoxyphenol -> H2O + 2-Octaprenyl-6-methoxy-1,4-benzoquinone  (cytosol)
   Genes: unknown gene

440. (S)-3-methyl-2-oxopentanoate:NAD+ 2-oxidoreductase (rxn02269), EC 1.2.1.25
   CoA + NAD + 3MOP -> NADH + CO2 + 2-Methylbutyryl-CoA  (cytosol)
   Genes: unknown gene

441. (S)-2-methylbutanoyl-CoA:oxygen 2,3-oxidoreductase (rxn02268), EC 1.3.99.2
   O2 + 2 2-Methylbutyryl-CoA -> 2 H2O + 2 Tiglyl-CoA  (cytosol)

442. ARGt2 (rxn05303)
   H+ [extracellular] + L-Arginine [extracellular] -> H+ [cytosol] + L-Arginine [cytosol]
   Genes: unknown gene

443. PHEt6 (rxn05306), EC 2.A.3.1.-
   H+ [extracellular] + L-Phenylalanine [extracellular] -> H+ [cytosol] + L-Phenylalanine [cytosol]
   Genes: unknown gene

444. L-alanine transport in via proton symport (rxn05496)
   H+ [extracellular] + L-Alanine [extracellular] -> H+ [cytosol] + L-Alanine [cytosol]
   Genes: unknown gene

445. HISt2 (rxn05299)
   H+ [extracellular] + L-Histidine [extracellular] -> H+ [cytosol] + L-Histidine [cytosol]
   Genes: unknown gene

446. O-Succinylbenzoyl-CoA 1,4-dihydroxy-2-naphthoate-lyase (rxn02898), EC 4.1.3.36
   Succinylbenzoyl-CoA -> CoA + 1-4-Dihydroxy-2-naphthoate  (cytosol)
   Genes: unknown gene

447. TECA4S (rxn10197)
   H2O + 30 UDP-glucose + 30 UDP-N-acetyl-D-galactosamine -> 30 UDP + 30 UMP + tcam  (cytosol)
   Genes: unknown gene

448. TYRt6 (rxn05301), EC 2.A.3.1.-
   H+ [extracellular] + L-Tyrosine [extracellular] -> H+ [cytosol] + L-Tyrosine [cytosol]
   Genes: unknown gene

449. ZN2t4 (rxn05315)
   H+ [cytosol] + K+ [cytosol] + Zn2+ [extracellular] -> H+ [extracellular] + K+ [extracellular] + Zn2+ [cytosol]
   Genes: unknown gene

450. cytochrome-c peroxidase (rxn13687), EC 1.11.1.5
   2 Cytochrome c3+ [cytosol] + 2 H2O [extracellular] -> 2 H+ [extracellular] + 2 Cytochrome c2+ [cytosol] + H2O2 [extracellular]
   Genes: unknown gene

451. 4-Methyl-2-oxopentanoate:NAD+ oxidoreductase (rxn01207), EC 1.2.1.25
   CoA + NAD + 4MOP -> NADH + CO2 + Isovaleryl-CoA  (cytosol)
   Genes: unknown gene

452. calcium transport in/out via proton antiporter (rxn05514), EC 2.A.19.-.-
   H+ [cytosol] + Ca2+ [extracellular] -> H+ [extracellular] + Ca2+ [cytosol]
   Genes: unknown gene

453. 2-octaprenylphenol hydroxylase (rxn12225)
   O2 + 2 2-Octaprenylphenol -> 2 2-Octaprenyl-6-hydroxyphenol  (cytosol)
   Genes: unknown gene

454. L-lysine reversible transport via proton symport (rxn09674)
   H+ [extracellular] + L-Lysine [extracellular] -> H+ [cytosol] + L-Lysine [cytosol]
   Genes: unknown gene

455. 4-amino-2-methyl-5-phosphomethylpyrimidine synthetase (rxn08131)
   H2O + NAD + AIR -> 4 H+ + NADH + 2 Formate + 4-Amino-5-phosphomethyl-2-methylpyrimidine  (cytosol)
   Genes: unknown gene

456. Octadecanoate transport via proton symport (rxn10161)
   H+ [extracellular] + ocdca [extracellular] -> H+ [cytosol] + ocdca [cytosol]
   Genes: unknown gene

457. Lactose transport via proton symport (rxn10169)
   H+ [extracellular] + LACT [extracellular] -> H+ [cytosol] + LACT [cytosol]
   Genes: unknown gene

458. L-tryptophan transport in via proton symport (rxn05663), EC 2.A.3.1.-
   H+ [extracellular] + L-Tryptophan [extracellular] -> H+ [cytosol] + L-Tryptophan [cytosol]
   Genes: unknown gene

459. sirohydrochlorin cobaltochelatase (rxn10600), EC 4.99.1.3
   Co2+ + Precorrin 2 -> Cobalt-precorrin 2  (cytosol)
   Genes: unknown gene

460. EX_pro_L_e (rxn10945)
   L-Proline [extracellular] -> L-Proline [cytosol]
   Genes: unknown gene

461. Nitrogen:(NAD) oxidoreductase (N2O-forming) (rxn11937), EC 1.7.99.6
   H2O + NAD + N2 -> NADH + Nitrous oxide  (cytosol)
   Genes: unknown gene

462. manganese transport in via proton symport (rxn05618), EC 2.A.55.-.-
   H+ [extracellular] + Mn2+ [extracellular] -> H+ [cytosol] + Mn2+ [cytosol]
   Genes: unknown gene

463. S-Adenosyl-L-methionine hydrolase (rxn00125), EC 3.3.1.2
   H+ + L-Homoserine + 5-Methylthioadenosine -> H2O + S-Adenosyl-L-methionine  (cytosol)
   Genes: unknown gene

464. Biotin synthase (rxn08180), EC 2.8.1.6
   S-Adenosyl-L-methionine + Dethiobiotin + S -> H+ + L-Methionine + 5'-Deoxyadenosine + BIOT  (cytosol)

465. magnesium transport in/out via permease (no H+) (rxn05616), EC 1.A.35.-.-
   Mg [cytosol] <-> Mg [extracellular]

466. magnesium transport via ABC system (rxn10571), EC 3.6.3.2
   ATP [cytosol] + H2O [cytosol] + Mg [extracellular] -> H+ [cytosol] + ADP [cytosol] + Phosphate [cytosol] + Mg [cytosol]
   Genes: unknown gene

467. glycogen synthase (ADPGlc) (rxn08615), EC 2.4.1.21
   ADPglucose + glycogen(n-1) <-> ADP + Glycogen  (cytosol)

468. cpd00155 phosphorylase (rxn05740), EC 2.4.1.1
   H+ + Phosphate + Glycogen <-> Glucose-1-phosphate + glycogen(n-1)  (cytosol)

469. D-Ribose ABC transport (rxn05160), EC 3.6.3.17
   ATP [cytosol] + H2O [cytosol] + D-Ribose [extracellular] -> H+ [cytosol] + ADP [cytosol] + Phosphate [cytosol] + D-Ribose [cytosol]

470. D-ribose transport out via ABC system (rxn05644), EC 3.A.1.2.-
   ATP [cytosol] + H2O [cytosol] + D-Ribose [cytosol] -> H+ [cytosol] + ADP [cytosol] + Phosphate [cytosol] + D-Ribose [extracellular]

471. Copper transport via ABC system (rxn10481)
   ATP [cytosol] + H2O [cytosol] + Cu2+ [extracellular] -> H+ [cytosol] + ADP [cytosol] + Phosphate [cytosol] + Cu2+ [cytosol]

472. Copper export via ATPase (rxn05528), EC 3.6.3.4
   ATP [cytosol] + H2O [cytosol] + Cu2+ [cytosol] <-> H+ [cytosol] + ADP [cytosol] + Phosphate [cytosol] + Cu2+ [extracellular]